Gut microbiome atlas model msp_1138: genome-scale metabolic model of [Clostridium] sp. CAG:628 (metagenomic species pangenome msp_1138)
An automatically built model of a metagenomic species pangenome from the Human Gut Microbiome Atlas. It has no gene rules.

The model has 1044 reactions, 1127 metabolites and 0 genes. Metabolites by compartment: cytosol 996, boundary 127, extracellular 3, extracellularC 1.
The model file names no subsystems; reactions are grouped by the subsystem or pathway that their identifiers have in BiGG, VMH, KEGG or MetaCyc, so a group may be only a fragment of its pathway.

Subsystems (reactions, genes):
- Reactions with no subsystem: 309, 0
- Transport: 139, 0
- Exchange and demand reactions: 120, 0
- Purine metabolism: 47, 0
- Pyrimidine metabolism: 35, 0
- Fatty acid biosynthesis: 25, 0
- Porphyrin and chlorophyll metabolism: 17, 0
- Aminoacyl-tRNA biosynthesis: 17, 0
- Cysteine and methionine metabolism: 14, 0
- Arginine and proline metabolism: 13, 0
- Pentose phosphate pathway: 13, 0
- Alanine, aspartate and glutamate metabolism: 11, 0
- One carbon pool by folate: 11, 0
- Glycolysis / Gluconeogenesis: 10, 0
- Amino sugar and nucleotide sugar metabolism: 10, 0
- Lysine biosynthesis: 10, 0
- Glycine, serine and threonine metabolism: 9, 0
- Glycerophospholipid metabolism: 9, 0
- Phenylalanine, tyrosine and tryptophan biosynthesis: 9, 0
- Pantothenate and CoA biosynthesis: 8, 0
- Starch and sucrose metabolism: 8, 0
- Terpenoid backbone biosynthesis: 8, 0
- Primary bile acid biosynthesis: 8, 0
- Peptidoglycan biosynthesis: 8, 0
- Nicotinate and nicotinamide metabolism: 7, 0
- Thiamine metabolism: 7, 0
- Valine, leucine and isoleucine biosynthesis: 7, 0
- Butanoate metabolism: 7, 0
- Pyruvate metabolism: 6, 0
- Glycerolipid metabolism: 6, 0
- Taurine and hypotaurine metabolism: 5, 0
- Glutathione metabolism: 5, 0
- Streptomycin biosynthesis: 5, 0
- Steroid hormone biosynthesis: 5, 0
- Drug metabolism - other enzymes: 5, 0
- Riboflavin metabolism: 4, 0
- D-Glutamine and D-glutamate metabolism: 4, 0
- Pentose and glucuronate interconversions: 4, 0
- Citrate cycle (TCA cycle): 4, 0
- Galactose metabolism: 4, 0
- Glyoxylate and dicarboxylate metabolism: 4, 0
- Valine, leucine and isoleucine degradation: 4, 0
- Sulfur metabolism: 3, 0
- Propanoate metabolism: 3, 0
- Histidine metabolism: 3, 0
- Lipopolysaccharide biosynthesis: 3, 0
- Sphingolipid metabolism: 3, 0
- Chloroalkane and chloroalkene degradation: 3, 0
- D-Alanine metabolism: 2, 0
- Synthesis and degradation of ketone bodies: 2, 0
- beta-Alanine metabolism: 2, 0
- Phenylalanine metabolism: 2, 0
- Carbon fixation in photosynthetic organisms: 2, 0
- Fructose and mannose metabolism: 2, 0
- Inositol phosphate metabolism: 2, 0
- Lysine degradation: 2, 0
- Tryptophan metabolism: 2, 0
- Ascorbate and aldarate metabolism: 2, 0
- enterobacterial common antigen biosynthesis: 2, 0
- Selenocompound metabolism: 2, 0
- Polyketide sugar unit biosynthesis: 2, 0
- adenosylcobalamin biosynthesis II (aerobic): 2, 0
- (aminomethyl)phosphonate degradation: 1, 0
- Tropane, piperidine and pyridine alkaloid biosynthesis: 1, 0
- nylon-6 oligomer degradation: 1, 0
- Vitamin B6 metabolism: 1, 0
- pyruvate fermentation to acetate and lactate I: 1, 0
- superoxide radicals degradation: 1, 0
- glucose and glucose-1-phosphate degradation: 1, 0
- S-methyl-5-thio-alpha-D-ribose 1-phosphate degradation II: 1, 0
- Ubiquinone and other terpenoid-quinone biosynthesis: 1, 0
- Nitrogen metabolism: 1, 0
- homospermidine biosynthesis: 1, 0
- L-lysine biosynthesis I: 1, 0
- Biotin metabolism: 1, 0
- Benzoate degradation: 1, 0
- Folate biosynthesis: 1, 0
- superpathway of seleno-compound metabolism: 1, 0
- D-Arginine and D-ornithine metabolism: 1, 0
- lactose degradation II: 1, 0
- Aminobenzoate degradation: 1, 0
- poly(ribitol phosphate) wall teichoic acid biosynthesis I (B. subtilis): 1, 0
- Limonene and pinene degradation: 1, 0
- Phenylpropanoid biosynthesis: 1, 0
- Biosynthesis of ansamycins: 1, 0
- oxalate degradation II: 1, 0
- long-chain fatty acid activation: 1, 0
- Fatty Acid Degradation: 1, 0
- Ether lipid metabolism: 1, 0
- UREA CYCLE: 1, 0
- vancomycin resistance I: 1, 0
- Biosynthesis of unsaturated fatty acids: 1, 0
- superpathway of cytosolic glycolysis (plants), pyruvate dehydrogenase and TCA cycle: 1, 0
- superpathway of fatty acid biosynthesis II (plant): 1, 0
- palmitate biosynthesis I (animals and fungi): 1, 0
- spermine and spermidine degradation I: 1, 0
- Drug metabolism - cytochrome P450: 1, 0
- ATP biosynthesis: 1, 0
- L-leucine degradation I: 1, 0

Biomass reaction Biomass_Bacteria: 54.613 H2O + 59.98 ATP + 0.001787 NAD + 4.5e-05 NADH + 0.000335 NADPH + 0.000112 NADP + 0.000168 CoA + 0.01128 NH3 + 0.000223 FAD + 0.000223 Pyridoxal phosphate + 0.000223 S-Adenosyl-L-methionine + 0.000279 Acetyl-CoA + 0.2557 L-Glutamate + 0.000223 Heme + 0.003008 Mn2+ + 0.5953 Glycine + 0.003008 Zn2+ + 0.4991 L-Alanine + 0.2091 GTP + 0.3334 L-Lysine + 0.2342 L-Aspartate + 0.000223 GSH + 0.00376 Sulfate + 0.2874 L-Arginine + 0.1298 CTP + 0.2557 L-Glutamine + 0.2097 L-Serine + 0.000223 TPP + 0.003008 Cu2+ + 0.1493 L-Methionine + 0.1401 UTP + 0.004512 Ca2+ + 0.05523 L-Tryptophan + 0.18 L-Phenylalanine + 0.134 L-Tyrosine + 3.1e-05 Malonyl-CoA + 9.8e-05 Succinyl-CoA + 0.08899 L-Cysteine + 0.000223 Tetrahydrofolate + 0.004512 Cl- + 0.4378 L-Leucine + 0.02481 dATP + 0.03327 Putrescine + 0.0921 L-Histidine + 0.000223 5-10-Methylenetetrahydrofolate + 0.2148 L-Proline + 0.2342 L-Asparagine + 0.003008 Co2+ + 0.4119 L-Valine + 0.2465 L-Threonine + 0.000223 10-Formyltetrahydrofolate + 0.000223 Chorismate + 0.000223 Riboflavin + 0.02561 dGTP + 0.007519 Mg + 0.006744 Spermidine + 0.2823 L-Isoleucine + 0.000223 5-Methyltetrahydrofolate + 0.02561 dCTP + 0.02481 TTP + 0.000223 Siroheme + 5.5e-05 Bactoprenyl diphosphate + 0.006767 Fe2+ + 0.006767 fe3 + 0.001345 two linked disacharide tripeptide murein units (uncrosslinked, middle of chain) + 0.000605 two disacharide linked murein units, tripeptide crosslinked tetrapeptide (A2pm->D-ala) (middle of chain) + 0.005381 two linked disacharide tetrapeptide murein units (uncrosslinked, middle of chain) + 0.005448 two disacharide linked murein units, tetrapeptide corsslinked tetrapeptide (A2pm->D-ala) (middle of chain) + 0.000673 three disacharide linked murein units (tetrapeptide crosslinked tetrapeptide (A2pm->D-ala) & tetrapeptide corsslinked tetrapeptide (A2pm->D-ala)) (middle of chain) => 59.81 ADP + 58.8062 Phosphate + 0.7498 PPi + 59.81 H+ + Biomass